A KEGG organism pathway
Organism: Parelusimicrobium proximum (Prokaryotes > Bacteria > Elusimicrobiota > Parelusimicrobium)
The steps and any description are KEGG's general ones. This genome's genes are matched to them by orthology.
Only part of this genome's gene assignments is listed here.

## Reactions
  2-Oxoglutarate => Succinyl-CoA. 2 Reduced ferredoxin + Succinyl-CoA + CO2 + 2 H+ <=> 2 Oxidized ferredoxin + 2-Oxoglutarate + CoA (R01197, EC 1.2.7.11, 1.2.7.3). Catalysed by 2-oxoglutarate/2-oxoacid ferredoxin oxidoreductase subunit beta: Dip518_000093.
  2-Oxoglutarate => Succinyl-CoA. 2-Oxoglutarate + CoA + NAD+ <=> Succinyl-CoA + CO2 + NADH + H+ (R08549, EC 1.2.1.105). Catalysed by dihydrolipoyl dehydrogenase: Dip518_001155.
  2-Oxoadipate => Glutaryl-CoA. 2-Oxoadipate + CoA + NAD+ <=> Glutaryl-CoA + CO2 + NADH + H+ (R01933, EC 1.2.1.-). Catalysed by dihydrolipoyl dehydrogenase: Dip518_001155.
  Pyruvate => Acetyl-CoA. Pyruvate + CoA + NAD+ <=> Acetyl-CoA + CO2 + NADH + H+ (R00209, EC 1.2.1.104). Catalysed by dihydrolipoyl dehydrogenase: Dip518_001155.
  Pyruvate => Acetyl-CoA. 2 Reduced ferredoxin + Acetyl-CoA + CO2 + 2 H+ <=> 2 Oxidized ferredoxin + Pyruvate + CoA (R01196, EC 1.2.7.11). Catalysed by 2-oxoglutarate/2-oxoacid ferredoxin oxidoreductase subunit beta: Dip518_000093.
  3-Methyl-2-oxobutanoic acid => 2-Methylpropanoyl-CoA. 3-Methyl-2-oxobutanoic acid + CoA + NAD+ <=> 2-Methylpropanoyl-CoA + CO2 + NADH + H+ (R01210, EC 1.2.1.25). Catalysed by dihydrolipoyl dehydrogenase: Dip518_001155.
  (S)-3-Methyl-2-oxopentanoic acid => (S)-2-Methylbutanoyl-CoA. (S)-3-Methyl-2-oxopentanoic acid + CoA + NAD+ <=> (S)-2-Methylbutanoyl-CoA + CO2 + NADH + H+ (R03171, EC 1.2.1.25). Catalysed by dihydrolipoyl dehydrogenase: Dip518_001155.
  4-Methyl-2-oxopentanoate => 3-Methylbutanoyl-CoA. 4-Methyl-2-oxopentanoate + CoA + NAD+ <=> 3-Methylbutanoyl-CoA + CO2 + NADH + H+ (R01651, EC 1.2.1.25). Catalysed by dihydrolipoyl dehydrogenase: Dip518_001155.

Name of this pathway: 2-Oxocarboxylic acid metabolism - Parelusimicrobium proximum
KEGG pathway pprx01210
Class: Pathway map

2-Oxocarboxylic acids, also called 2-oxo acids and alpha-keto acids, are the most elementary set of metabolites that includes pyruvate (2-oxopropanoate), 2-oxobutanoate, oxaloacetate (2-oxosuccinate) and 2-oxoglutarate. This diagram illustrates the architecture of chain extension and modification reaction modules for 2-oxocarboxylic acids. The chain extension module RM001 is a tricarboxylic pathway where acetyl-CoA derived carbon is used to extend the chain length by one. The chain modification modules RM002 (including RM032) and RM033, together with a reductive amination step (RC00006 or RC00036), generate basic and branched-chain amino acids, respectively. The modification module RM030 is used in the biosynthesis of glucosinolates, a class of plant secondary metabolites, for conversion to oxime followed by addition of thio-glucose moiety. Furthermore, the chain extension from 2-oxoadipate to 2-oxosuberate is followed by coenzyme B biosynthesis in methonogenic archaea.
